One subsystem of RA11 (SystemsBioinformatics/pub-data), a genome-scale metabolic model of Pseudomonas putida KT2440: 3 reactions and 4 genes.

1. ornithine carbamoyltransferase;ornithine carbamoyltransferase, catabolic;L-ornithine carbamoyltransferase, EC 2.1.3.3
   carbamoyl phosphate + L-ornithine <-> L-citrulline + H+ + phosphate  (system)
   Genes: PP_1000 or PP_1079

2. argininosuccinate synthase;arginosuccinate synthetase, EC 6.3.4.5
   ATP + L-aspartate + L-citrulline -> AMP + L-arginino-succinate + diphosphate + H+  (system)
   Genes: PP_1088

3. argininosuccinate lyase;argininosuccinase, EC 4.3.2.1
   L-arginino-succinate <-> L-arginine + fumarate  (system)
   Genes: PP_0184

Genes: PP_0184, PP_1000, PP_1079, PP_1088

Subsystem: urea cycle